A KEGG organism pathway
Organism: Mycobacterium tuberculosis H37Ra (Prokaryotes > Bacteria > Actinomycetota > Mycobacterium)
Projected from a reference pathway through KEGG orthologs, so not all of it need apply to this organism.

[Reaction sequence 1]
(1) 5-Phospho-alpha-D-ribose 1-diphosphate <=> 1-(5-Phospho-D-ribosyl)-ATP. 1-(5-Phospho-D-ribosyl)-ATP + Diphosphate <=> ATP + 5-Phospho-alpha-D-ribose 1-diphosphate (R01071, EC 2.4.2.17). Catalysed by ATP phosphoribosyltransferase: hisG (MRA_2136).
(2) 1-(5-Phospho-D-ribosyl)-ATP => Phosphoribosyl-AMP. 1-(5-Phospho-D-ribosyl)-ATP + H2O <=> Phosphoribosyl-AMP + Diphosphate (R04035, EC 3.6.1.31). Catalysed by phosphoribosyl-ATP pyrophosphohydrolase: hisE (MRA_2137).
(3) Phosphoribosyl-AMP => 5-(5-Phospho-D-ribosylaminoformimino)-1-(5-phosphoribosyl)-imidazole-4-carboxamide. Phosphoribosyl-AMP + H2O <=> 5-(5-Phospho-D-ribosylaminoformimino)-1-(5-phosphoribosyl)-imidazole-4-carboxamide (R04037, EC 3.5.4.19). Catalysed by phosphoribosyl-AMP cyclohydrolase: hisI (MRA_1616).
(4) 5-(5-Phospho-D-ribosylaminoformimino)-1-(5-phosphoribosyl)-imidazole-4-carboxamide <=> N-(5'-Phospho-D-1'-ribulosylformimino)-5-amino-1-(5''-phospho-D-ribosyl)-4-imidazolecarboxamide (R04640, EC 5.3.1.16). Catalysed by phosphoribosyl isomerase A: hisA (MRA_1613).
(5) N-(5'-Phospho-D-1'-ribulosylformimino)-5-amino-1-(5''-phospho-D-ribosyl)-4-imidazolecarboxamide => D-erythro-1-(Imidazol-4-yl)glycerol 3-phosphate. N-(5'-Phospho-D-1'-ribulosylformimino)-5-amino-1-(5''-phospho-D-ribosyl)-4-imidazolecarboxamide + L-Glutamine <=> D-erythro-1-(Imidazol-4-yl)glycerol 3-phosphate + 1-(5'-Phosphoribosyl)-5-amino-4-imidazolecarboxamide + L-Glutamate (R04558, EC 4.3.2.10). Catalysed by imidazole glycerol-phosphate synthase subunit HisF: hisF (MRA_1615); imidazole glycerol-phosphate synthase subunit HisH: hisH (MRA_1612).
(6) D-erythro-1-(Imidazol-4-yl)glycerol 3-phosphate => 3-(Imidazol-4-yl)-2-oxopropyl phosphate. D-erythro-1-(Imidazol-4-yl)glycerol 3-phosphate <=> 3-(Imidazol-4-yl)-2-oxopropyl phosphate + H2O (R03457, EC 4.2.1.19). Catalysed by imidazoleglycerol-phosphate dehydratase: hisB (MRA_1611).
(7) 3-(Imidazol-4-yl)-2-oxopropyl phosphate <=> L-Histidinol phosphate. L-Histidinol phosphate + 2-Oxoglutarate <=> 3-(Imidazol-4-yl)-2-oxopropyl phosphate + L-Glutamate (R03243, EC 2.6.1.9). Catalysed by histidinol-phosphate aminotransferase: hisC1 (MRA_1610), cobC (MRA_2250), hisC2 (MRA_3812).
(8) L-Histidinol phosphate => L-Histidinol. L-Histidinol phosphate + H2O <=> L-Histidinol + Orthophosphate (R03013, EC 3.1.3.15). Catalysed by histidinol-phosphatase: MRA_3170.
(9) L-Histidinol => L-Histidinal. L-Histidinol + NAD+ <=> L-Histidinal + NADH + H+ (R03012, EC 1.1.1.23). Catalysed by histidinol dehydrogenase: hisD (MRA_1609).
(10) L-Histidinal => L-Histidine. L-Histidinal + H2O + NAD+ <=> L-Histidine + NADH + H+ (R01163, EC 1.1.1.23). Catalysed by histidinol dehydrogenase: hisD.

[Reaction sequence 2]
(1) L-Glutamate + L-Cysteine => gamma-L-Glutamyl-L-cysteine. ATP + L-Glutamate + L-Cysteine <=> ADP + Orthophosphate + gamma-L-Glutamyl-L-cysteine (R00894, EC 6.3.2.2). Catalysed by glutamate---cysteine ligase: gshA (MRA_3740).
(2) New starting compound: L-Histidine => Hercynine. L-Histidine + 3 S-Adenosyl-L-methionine + H+ <=> Hercynine + 3 S-Adenosyl-L-homocysteine (R01169, EC 2.1.1.44). Catalysed by L-histidine Nalpha-methyltransferase: MRA_3737.
(3) gamma-L-Glutamyl-L-cysteine + Hercynine => gamma-L-Glutamyl-S-(hercyn-2-yl)-L-cysteine S-oxide. Hercynine + gamma-L-Glutamyl-L-cysteine + Oxygen <=> gamma-L-Glutamyl-S-(hercyn-2-yl)-L-cysteine S-oxide + H2O (R11013, EC 1.14.99.50). Catalysed by gamma-glutamyl hercynylcysteine S-oxide synthase: MRA_3739.
(4) gamma-L-Glutamyl-S-(hercyn-2-yl)-L-cysteine S-oxide => S-(Hercyn-2-yl)-L-cysteine S-oxide. gamma-L-Glutamyl-S-(hercyn-2-yl)-L-cysteine S-oxide + H2O <=> S-(Hercyn-2-yl)-L-cysteine S-oxide + L-Glutamate (R11021, EC 3.5.1.118). Catalysed by gamma-glutamyl hercynylcysteine S-oxide hydrolase: MRA_3738.
(5) S-(Hercyn-2-yl)-L-cysteine S-oxide => Ergothioneine. S-(Hercyn-2-yl)-L-cysteine S-oxide + Reduced acceptor <=> Ergothioneine + Pyruvate + Ammonia + Acceptor (R11023, EC 4.4.1.36). Catalysed by hercynylcysteine S-oxide lyase: MRA_3736.

[Further reactions]
- Imidazole-4-acetaldehyde => Imidazole-4-acetate. Imidazole-4-acetaldehyde + NAD+ + H2O <=> Imidazole-4-acetate + NADH + H+ (R04065, EC 1.2.1.3). Catalysed by aldehyde dehydrogenase (NAD+): MRA_0154, MRA_0231, aldA (MRA_0777).
- N-Methylhistamine => Methylimidazole acetaldehyde. N-Methylhistamine + H2O + Oxygen <=> Methylimidazole acetaldehyde + Ammonia + Hydrogen peroxide (R04674, EC 1.4.3.4). Catalysed by monoamine oxidase: aofH (MRA_3203).

[Compounds on the reference map, across all species]
L-Glutamate; 2-Oxoglutarate; L-Aspartate; 5-Phospho-alpha-D-ribose 1-diphosphate; L-Histidine; Carnosine; Histamine; N-Formimino-L-glutamate; Urocanate; L-Histidinol; N-Formyl-L-aspartate; N-Formyl-L-glutamate; L-Histidinol phosphate; N(pi)-Methyl-L-histidine; beta-Alanyl-N(pi)-methyl-L-histidine; 3-(Imidazol-4-yl)-2-oxopropyl phosphate; L-Histidinal; 1-(5-Phospho-D-ribosyl)-ATP; Phosphoribosyl-AMP; Imidazole-4-acetate; Imidazol-5-yl-pyruvate; N-Formimino-L-aspartate; 4-Imidazolone-5-propanoate; 1-(5-Phosphoribosyl)imidazole-4-acetate; D-erythro-1-(Imidazol-4-yl)glycerol 3-phosphate; 1-(5'-Phosphoribosyl)-5-amino-4-imidazolecarboxamide; 5-(5-Phospho-D-ribosylaminoformimino)-1-(5-phosphoribosyl)-imidazole-4-carboxamide; N-(5'-Phospho-D-1'-ribulosylformimino)-5-amino-1-(5''-phospho-D-ribosyl)-4-imidazolecarboxamide; N-Methylhistamine; Imidazole-4-acetaldehyde; (1-Ribosylimidazole)-4-acetate; 4-Imidazolone-5-acetate; 4-(beta-Acetylaminoethyl)imidazole; Hydantoin-5-propionate; Imidazole lactate; Ergothioneine; Thiourocanic acid; 4-Oxoglutaramate; Hercynine; Methylimidazole acetaldehyde; Methylimidazoleacetic acid; N-Carbamyl-L-glutamate; Isoglutamine; Formylisoglutamine; Dihydrourocanate; S-(Hercyn-2-yl)-L-cysteine S-oxide; gamma-L-Glutamyl-S-(hercyn-2-yl)-L-cysteine S-oxide

The pathway described above: Histidine metabolism - Mycobacterium tuberculosis H37Ra
KEGG pathway mra00340
Class: Metabolism > Amino acid metabolism

[Modules complete in this genome]
- Histidine biosynthesis, PRPP => histidine (M00026)
- Ergothioneine biosynthesis, bacteria, histidine => ergothioneine (M01062)

[Related pathways]
- Pentose phosphate pathway; Purine metabolism; Alanine, aspartate and glutamate metabolism
